SRR22360825_bin.2 (ParkinsonLab/Chicken_microbiome): CDP-6-deoxy-D-gulose biosynthesis
Organism: an organism or community that the file does not name
7 reactions and 3 genes.

1. CTP:alpha-D-glucose-1-phosphate cytidylyltransferase (rxn00702_c0), EC 2.7.7.33
   Glucose-1-phosphate + CTP <-> PPi + CDP-glucose  (cytosol)
   Genes: k141_104081_1225_1908
   KEGG R00956; MetaNetX MNXR99842

2. CDPglucose 4,6-hydro-lyase (rxn01750_c0), EC 4.2.1.45
   CDP-glucose -> H2O + CDP-4-dehydro-6-deoxy-D-glucose  (cytosol)
   Genes: k141_100885_152_1183
   KEGG R02426; MetaNetX MNXR96556

3. alpha-D-Glucose 1-phosphate 1,6-phosphomutase (rxn00704_c0), EC 5.4.2.2, 2.7.5.1
   Glucose-1-phosphate <-> D-glucose-6-phosphate  (cytosol)
   KEGG R08639; MetaNetX MNXR102548

4. D-Ribose 1,5-phosphomutase (rxn00778_c0), EC 5.4.2.7, 2.7.5.6
   Ribose 1-phosphate <-> ribose-5-phosphate  (cytosol)
   Genes: k141_141960_2593_1421
   MetaNetX MNXR106810

5. alpha-D-Hexose 1-phosphate 1,6-phosphomutase (rxn02379_c0), EC 5.4.2.2, 2.7.5.1
   alpha-D-Hexose 1-phosphate <-> alpha-D-Hexose 6-phosphate  (cytosol)
   KEGG R03319; MetaNetX MNXR108091

6. alpha-D-glucose 1,6-phosphomutase (rxn12204_c0), EC 5.4.2.2, 2.7.5.1
   Glucose-1-phosphate <-> beta-D-Glucose 6-phosphate  (cytosol)

7. D-Ribose 1,5-phosphomutase (rxn15115_c0), EC 5.4.2.7, 2.7.5.6
   Ribose 1-phosphate <-> alpha-D-Ribose 5-phosphate  (cytosol)
   Genes: k141_141960_2593_1421

Genes: k141_104081_1225_1908, k141_141960_2593_1421, k141_100885_152_1183